M6_S346.asm1 (Gibbons-Lab/2023_cdiff_venturelli): Folate Metabolism
Organism: an organism or community that the file does not name
9 reactions and 8 genes.
The model file names no subsystems; reactions are grouped by the subsystem or pathway that their identifiers have in BiGG, VMH, KEGG or MetaCyc, so a group may be only a fragment of its pathway.

- 5-Formiminotetrahydrofolate + 2 H+ → 5,10-Methenyltetrahydrofolate + Ammonium in the cytosol. Formimidoyltransferase cyclodeaminase reversible (EC 4.3.1.4), encoded by M6_S346_k141_44_31.
- H2O + 5,10-Methenyltetrahydrofolate ⇌ 10-Formyltetrahydrofolate + H+ in the cytosol. Methenyltetrahydrofolate cyclohydrolase (EC 1.5.1.15, 3.5.4.9), encoded by M6_S346_k141_44_31.
- 5,10-Methylenetetrahydrofolate + Nicotinamide adenine dinucleotide phosphate ⇌ 5,10-Methenyltetrahydrofolate + Nicotinamide adenine dinucleotide phosphate - reduced in the cytosol. Methylenetetrahydrofolate dehydrogenase (NADP) (EC 1.5.1.5), encoded by M6_S346_k141_44_30.
- H2O + 5,10-Methenyltetrahydrofolate → 5-Formyltetrahydrofolate + H+ in the cytosol. Tetrahydrofolate aminomethyltransferase (EC 2.1.2.10), encoded by M6_S346_k141_78_123 or M6_S346_k141_78_13.
- 5-Formyltetrahydrofolate + ATP → ADP + 5,10-Methenyltetrahydrofolate + Phosphate in the cytosol. 5 formethyltetrahydrofolate cyclo ligase (EC 6.3.3.2), encoded by M6_S346_k141_25_40.
- ATP + Formate + 5,6,7,8-Tetrahydrofolate → 10-Formyltetrahydrofolate + ADP + Phosphate in the cytosol. Formate-tetrahydrofolate ligase (EC 6.3.4.3), encoded by M6_S346_k141_44_32.
- Glycolaldehyde + H2O + Nicotinamide adenine dinucleotide → Glycolate + 2 H+ + Nicotinamide adenine dinucleotide - reduced in the cytosol. Glycolaldehyde dehydrogenase (EC 1.2.1.21), encoded by M6_S346_k141_91_132.
- 5,10-Methylenetetrahydrofolate + Nicotinamide adenine dinucleotide → 5,10-Methenyltetrahydrofolate + Nicotinamide adenine dinucleotide - reduced in the cytosol. Methylenetetrahydrofolate dehydrogenase  NAD (EC 1.5.1.15), encoded by M6_S346_k141_44_30.
- 2 H+ + 5,10-Methylenetetrahydrofolate + Nicotinamide adenine dinucleotide - reduced → 5-Methyltetrahydrofolate + Nicotinamide adenine dinucleotide in the cytosol. 5,10-methylenetetrahydrofolate reductase (NADH) (EC 1.5.1.20), encoded by M6_S346_k141_44_28.

Genes: M6_S346_k141_44_31, M6_S346_k141_25_40, M6_S346_k141_44_32, M6_S346_k141_91_132, M6_S346_k141_44_30, M6_S346_k141_44_28, M6_S346_k141_78_123, M6_S346_k141_78_13